Reactions with no subsystem in Thermus scotoductus (strain ATCC 700910 / SA-01) (part 1 of 5)
Subsystem of Path2Models BMID000000140551, a genome-scale metabolic model of Thermus scotoductus (strain ATCC 700910 / SA-01). It holds 744 reactions and 467 genes.

reaction | equation | compartment | EC | gene rule | PMID
MNXR14767_i: Cystathionine L-homocysteine-lyase (deaminating) | H2O + cystathionine ⇌ homocysteine zwitterion + NH4(+) + pyruvate | intracellular | 4.4.1.8 | TSC_c23090 | -
MNXR16283_i: threo-3-hydroxy-L-aspartate ammonia-lyase | NH4(+) + oxaloacetate ⇌ (3S)-3-hydroxy-L-aspartate(1-) | intracellular | 4.3.1.16 | MetaCyc_GCD4_282_MONOMER | -
MNXR20390_i | a [glycine-cleavage complex H protein] N6-aminomethyldihydrolipoyl-L-lysine + (6S)-5,6,7,8-tetrahydrofolate ⇌ a [glycine-cleavage complex H protein] N6-dihydrolipoyl-L-lysine + NH4(+) + (6R)-5,10-methylenetetrahydrofolate | intracellular | 2.1.2.10 | MetaCyc_GCD4_687_MONOMER | -
MNXR23378_i | H(+) + NADH(2-) + a [glycine-cleavage complex H protein] N6-lipoyl-L-lysine ⇌ a [glycine-cleavage complex H protein] N6-dihydrolipoyl-L-lysine + NAD(+) | intracellular | 1.8.1.4 | - | -
MNXR4132_i: pyruvate:NAD+ 2-oxidoreductase (CoA-acetylating) | CoA + pyruvate + NAD(+) ⇌ NADH(2-) + CO(2) + acetyl-CoA(4-) | intracellular | 1.2.1.-, 1.2.1.51, 1.2.4.1, 1.8.1.4, 2.3.1.12 | TSC_c01200 or TSC_c01210 or TSC_c02350 or TSC_c02360 or TSC_c02700 or TSC_c13480 or TSC_c13490 or MetaCyc_GCD4_120_MONOMER | -
MNXR48676_i: Acetyl-CoA:carbon-dioxide ligase (ADP-forming) | acetyl-CoA(4-) + Carboxybiotin-carboxyl-carrier protein ⇌ malonyl-CoA(5-) + Holo-[carboxylase] | intracellular | 6.4.1.2 | TSC_c03220 or TSC_c03230 or TSC_c09780 or TSC_c09790 | -
MNXR48675_i: biotin-carboxyl-carrier-protein:carbon-dioxide ligase (ADP-forming) | ATP + bicarbonate + Holo-[carboxylase] ⇌ Carboxybiotin-carboxyl-carrier protein + ADP + phosphate | intracellular | 6.3.4.14 | TSC_c09790 or TSC_c03220 or TSC_c03230 or TSC_c09780 | -
MNXR63113_i | CoA + 3-oxodecanoyl-CoA ⇌ acetyl-CoA(4-) + octanoyl-CoA(4-) | intracellular | 2.3.1.16 | MetaCyc_GCD4_1268_MONOMER | -
MNXR21332_i | CoA + 4-hydroxybenzoyl-acetyl-CoA ⇌ acetyl-CoA(4-) + 4-hydroxybenzoyl-CoA(4-) | intracellular | 2.3.1.16 | MetaCyc_GCD4_1268_MONOMER or MetaCyc_GCD4_897_MONOMER or MetaCyc_GCD4_1316_MONOMER | -
MNXR22522_i | 2 H2O + acetyl-CoA(4-) ⇌ 5 H(+) + CoA + glyoxylate | intracellular | - | - | -
MNXR3074_i | D-threo-isocitrate(3-) ⇌ succinate(2-) + glyoxylate | intracellular | 4.1.3.1 | MetaCyc_GCD4_394_MONOMER | -
MNXR62931_i | H(+) + 2-iminoacetate + H2O ⇌ NH4(+) + glyoxylate | intracellular | 1.4.3.19 | - | -
MNXR37222_i | 4 H(+) + H2O + 4 porphobilinogen(1-) ⇌ 4 H(+) + 4 NH4(+) + hydroxymethylbilane | intracellular | 2.5.1.61 | MetaCyc_GCD4_122_MONOMER | -
MNXR32575_i | H2O + uroporphyrinogen III(8-) ⇌ hydroxymethylbilane | intracellular | 4.2.1.75 | MetaCyc_GCD4_1177_MONOMER or MetaCyc_GCD4_2168_MONOMER | -
MNXR35946_i: Monocarboxylic acid amide amidohydrolase | H2O + monocarboxylic acid amide ⇌ H(+) + NH4(+) + fatty acid anion | intracellular | 3.5.1.4 | MetaCyc_GCD4_130_MONOMER | -
MNXR10704_i: Acyl-CoA hydrolase | H2O + acyl-CoA ⇌ H(+) + CoA + fatty acid anion | intracellular | 3.1.2.18, 3.1.2.19, 3.1.2.20 | MetaCyc_GCD4_431_MONOMER or MetaCyc_GCD4_1208_MONOMER | -
MNXR59173_i: Carboxylic-ester hydrolase | H(+) + fatty acid anion + a primary alcohol ⇌ carboxylic ester + H2O | intracellular | 3.1.1.1 | MetaCyc_GCD4_134_MONOMER or MetaCyc_GCD4_2373_MONOMER | -
MNXR63220_i | H2O + fatty aldehyde + NAD(+) ⇌ H(+) + NADH(2-) + fatty acid anion | intracellular | 1.2.1.3 | MetaCyc_GCD4_1159_MONOMER or MetaCyc_GCD4_1336_MONOMER or MetaCyc_GCD4_1670_MONOMER | -
MNXR6741_i: Acyl phosphate phosphohydrolase | H(+) + fatty acid anion + phosphate ⇌ acyl monophosphate + H2O | intracellular | 3.6.1.7 | MetaCyc_GCD4_782_MONOMER | -
MNXR63780_i | phosphate + acyl-[acyl-carrier protein] ⇌ acyl monophosphate + holo-[acyl-carrier protein] | intracellular | - | - | -
MNXR37894_i | 1-acyl-sn-glycerol 3-phosphate + phosphate ⇌ acyl monophosphate + sn-glycerol 3-phosphate(2-) | intracellular | 2.3.1.- | MetaCyc_GCD4_851_MONOMER | -
MNXR55516_i | Ubiquinone-8 + sn-glycerol 3-phosphate(2-) ⇌ ubiquinol-8 + glycerone phosphate | intracellular | 1.1.5.3, 1.1.99.5 | MetaCyc_GCD4_1915_MONOMER | -
MNXR49865_i | glycerone phosphate + an electron-transfer-related quinol ⇌ an electron-transfer-related quinone + sn-glycerol 3-phosphate(2-) | intracellular | 1.1.5.3 | MetaCyc_GCD4_1915_MONOMER | -
MNXR49244_i | pyruvate + an electron-transfer-related quinol ⇌ an electron-transfer-related quinone + (R)-lactate | intracellular | 1.1.5.- | MetaCyc_GCD4_434_MONOMER | -
MNXR56597_i: (R)-2-hydroxy-acid:acceptor 2-oxidoreductase | pyruvate + AH2 ⇌ (R)-lactate + an oxidized electron acceptor | intracellular | 1.1.99.6 | MetaCyc_GCD4_2200_MONOMER | -
MNXR56677_i: succinate:acceptor oxidoreductase | AH2 + fumarate(2-) ⇌ succinate(2-) + an oxidized electron acceptor | intracellular | 1.3.99.1 | TSC_c18960 or TSC_c18970 or TSC_c18980 or TSC_c18990 or MetaCyc_GCD4_1895_MONOMER or MetaCyc_GCD4_2282_MONOMER or MetaCyc_GCD4_1770_MONOMER or MetaCyc_GCD4_1893_MONOMER or MetaCyc_GCD4_1894_MONOMER | -
MNXR62680_i | AH2 + (2E)-3-[(3aS,4S,5R,7aS)-5-hydroxy-7a-methyl-1-oxo-octahydro-1H-inden-4-yl]prop-2-enoyl-CoA ⇌ 5-hydroxy-3-[(3aS,4S,5R,7aS)-7a-methyl-1,5-dioxo-octahydro-1H-inden-4-yl]propanoyl-CoA + an oxidized electron acceptor | intracellular | 1.3.99.- | MetaCyc_GCD4_1189_MONOMER | -
MNXR22342_i | H(+) + NADPH + 3-[(3aS,4S,7aS)-7a-methyl-1,5-dioxo-octahydro-1H-inden-4-yl]propanoyl-CoA ⇌ 5-hydroxy-3-[(3aS,4S,5R,7aS)-7a-methyl-1,5-dioxo-octahydro-1H-inden-4-yl]propanoyl-CoA + NADP(+) | intracellular | 1.1.1.145 | - | -
MNXR5632_i | H(+) + oxalatosuccinate(3-) + NADPH ⇌ D-threo-isocitrate(3-) + NADP(+) | intracellular | 1.1.1.-, 1.1.1.42 | MetaCyc_GCD4_1849_MONOMER or MetaCyc_GCD4_2062_MONOMER | -
MNXR3069_i | D-threo-isocitrate(3-) + NADP(+) ⇌ CO(2) + 2-oxoglutarate + NADPH | intracellular | 1.1.1.42 | MetaCyc_GCD4_1849_MONOMER or MetaCyc_GCD4_2062_MONOMER | -
MNXR595_i: 2-Oxoglutarate dehydrogenase complex | CoA + 2-oxoglutarate + NAD(+) ⇌ NADH(2-) + CO(2) + succinyl-CoA(5-) | intracellular | 1.2.1.52, 1.2.4.2, 1.8.1.4, 2.3.1.61 | TSC_c00740 or TSC_c00750 or TSC_c02350 or TSC_c02680 or TSC_c02690 or TSC_c02700 | -
MNXR48459_i: 3-methyl-2-oxobutanoate:[dihydrolipoyllysine-residue (2-methylpropanoyl)transferase] lipoyllysine 2-oxidoreductase (decarboxylating, acceptor-2-methylpropanoylating) | H(+) + 3-methyl-2-oxobutanoate + Enzyme N6-(lipoyl)lysine ⇌ CO(2) + [Dihydrolipoyllysine-residue (2-methylpropanoyl)transferase] S-(2-methylpropanoyl)dihydrolipoyllysine | intracellular | 1.2.4.4 | TSC_c02390 or TSC_c02400 | -
MNXR48658_i: (S)-3-Methyl-2-oxopentanoate:[dihydrolipoyllysine-residue (2-methylpropanoyl)transferase] lipoyllysine 2-oxidoreductase (decarboxylating, acceptor-2-methylpropanoylating) | H(+) + (S)-3-methyl-2-oxovalerate + Enzyme N6-(lipoyl)lysine ⇌ CO(2) + [Dihydrolipoyllysine-residue (2-methylpropanoyl)transferase] S-(2-methylbutanoyl)dihydrolipoyllysine | intracellular | 1.2.4.4 | TSC_c02390 or TSC_c02400 | -
MNXR48460_i: 4-methyl-2-oxopentanoate:[dihydrolipoyllysine-residue (2-methylpropanoyl)transferase] lipoyllysine 2-oxidoreductase (decarboxylating, acceptor-2-methylpropanoylating) | H(+) + 4-methyl-2-oxopentanoate + Enzyme N6-(lipoyl)lysine ⇌ CO(2) + [Dihydrolipoyllysine-residue (2-methylpropanoyl)transferase] S-(3-methylbutanoyl)dihydrolipoyllysine | intracellular | 1.2.4.4 | TSC_c02390 or TSC_c02400 | -
MNXR48458_i: 2-oxoglutarate:[dihydrolipoyllysine-residue succinyltransferase]-lipoyllysine 2-oxidoreductase (decarboxylating, acceptor-succinylating) | 2 H(+) + 2-oxoglutarate + Enzyme N6-(lipoyl)lysine ⇌ CO(2) + [Dihydrolipoyllysine-residue succinyltransferase] S-succinyldihydrolipoyllysine | intracellular | 1.2.4.2 | TSC_c00740 or TSC_c00750 or TSC_c02350 or TSC_c02680 or TSC_c02690 or TSC_c02700 | -
MNXR55423_i: R09094 | H(+) + formate ⇌ CO(2) + H2 | intracellular | - | TSC_c10030 or TSC_c10040 or TSC_c12980 or MetaCyc_GCD4_1295_MONOMER | -
MNXR55811_i: (1R,2S)-1-hydroxybutane-1,2,4-tricarboxylate:NAD+ oxidoreductase (decarboxylating) | H(+) + oxalo-glutarate ⇌ CO(2) + 2-oxoadipate(2-) | intracellular | 1.1.1.87 | TSC_c20650 | -
MNXR5662_i: RXN-13158.c | NAD(+) + (2R,3S)-3-isopropylmalate(2-) ⇌ NADH(2-) + CO(2) + 4-methyl-2-oxopentanoate | intracellular | 1.1.1.85 | TSC_c07620 or MetaCyc_GCD4_761_MONOMER | -
MNXR61624_i | CoA + 4-methyl-2-oxopentanoate + NAD(+) ⇌ NADH(2-) + CO(2) + isovaleryl-CoA | intracellular | 1.2.1.- | MetaCyc_GCD4_235_MONOMER | -
MNXR61993_i | a [apo BCAA dehydrogenase E2 protein] N6-S-[3-methylbutanoyl]dihydrolipoyl-L-lysine + CoA ⇌ an [apo BCAA dehydrogenase E2 protein] N6-dihydrolipoyl-L-lysine + isovaleryl-CoA | intracellular | 2.3.1.168 | - | -
MNXR37192_i | 2-methylbutanoyl-CoA + an [apo BCAA dehydrogenase E2 protein] N6-dihydrolipoyl-L-lysine ⇌ [lipoamide acyltransferase] N6-S-[2-methylbutanoyl]dihydrolipoyl-L-lysine + CoA | intracellular | 2.3.1.168 | - | -
MNXR20554_i | (S)-3-methyl-2-oxovalerate + an [apo BCAA dehydrogenase E2 protein] N6-lipoyl-L-lysine ⇌ [lipoamide acyltransferase] N6-S-[2-methylbutanoyl]dihydrolipoyl-L-lysine + CO(2) | intracellular | 1.2.4.4 | MetaCyc_GCD4_239_MONOMER or MetaCyc_GCD4_240_MONOMER | -
MNXR64076_i | a cis,cis-delta15,27-C46:2-[acp] + a malonyl-[acp] ⇌ a cis,cis-delta17,29-3-oxo-C48:2-[acp] + CO(2) + holo-[acyl-carrier protein] | intracellular | 2.3.1.179 | MetaCyc_GCD4_583_MONOMER | -
MNXR64079_i | H(+) + a cis,cis-delta17,29-3-oxo-C48:2-[acp] + NADPH ⇌ a cis,cis-delta17,29-3-hydroxyC48:2-[acp] + NADP(+) | intracellular | 1.1.1.100 | MetaCyc_GCD4_585_MONOMER or MetaCyc_GCD4_1072_MONOMER or MetaCyc_GCD4_1471_MONOMER | -
MNXR14636_i: primary_alcohol:NADP+ oxidoreductase | H(+) + aldehyde + NADPH ⇌ NADP(+) + a primary alcohol | intracellular | 1.1.1.2, 1.1.1.71 | MetaCyc_GCD4_1970_MONOMER | -
MNXR37387_i | a primary alcohol + 2 an oxidized cytochrome c550 ⇌ aldehyde + 2 a reduced cytochrome c550 | intracellular | 1.1.2.8 | MetaCyc_GCD4_1970_MONOMER | -
MNXR37389_i: alcohol:azurin oxidoreductase | a primary alcohol + an oxidized azurin ⇌ aldehyde + a reduced azurin | intracellular | 1.1.9.1 | MetaCyc_GCD4_1970_MONOMER | -
MNXR37386_i | 2 an oxidized cytochrome cL + a primary alcohol ⇌ 2 a reduced cytochrome cL + aldehyde | intracellular | 1.1.2.7 | MetaCyc_GCD4_1970_MONOMER | -
MNXR57133_i: aldehyde:ferredoxin oxidoreductase | 3 H(+) + 2 reduced ferredoxin + fatty acid anion ⇌ 2 oxidized ferredoxin + H2O + aldehyde | intracellular | 1.2.7.5 | MetaCyc_GCD4_1875_MONOMER or MetaCyc_GCD4_50_MONOMER | -
MNXR57132_i | H(+) + CO(2) + reduced ferredoxin ⇌ oxidized ferredoxin + H2O + carbon monoxide | intracellular | 1.2.7.4 | - | -
MNXR57577_i | 3 H(+) + 5'-deoxyadenosine + formate + L-methionine zwitterion + 4-amino-2-methyl-5-phosphonatomethylpyrimidine(2-) + carbon monoxide ⇌ S-adenosyl-L-methionine + 5-amino-1-(5-phosphonato-D-ribosyl)imidazol-3-ium | intracellular | 4.1.99.17 | MetaCyc_GCD4_1183_MONOMER | -
MNXR49040_i | H(+) + biotin + 2 5'-deoxyadenosine + 2 L-methionine zwitterion + an unsulfurated sulfur acceptor ⇌ dethiobiotin(1-) + 2 S-adenosyl-L-methionine + S-sulfanyl-[acceptor] | intracellular | 2.8.1.6 | MetaCyc_GCD4_1287_MONOMER | -
MNXR49618_i | an L-cysteine desulfurase + S-sulfanyl-[acceptor] ⇌ an [L-cysteine desulfurase]-S-sulfanyl-L-cysteine + a sulfur acceptor | intracellular | - | MetaCyc_GCD4_372_MONOMER or MetaCyc_GCD4_1905_MONOMER | -
MNXR24160_i | L-cysteine zwitterion + an L-cysteine desulfurase ⇌ L-alanine zwitterion + an [L-cysteine desulfurase]-S-sulfanyl-L-cysteine | intracellular | 2.8.1.7 | MetaCyc_GCD4_372_MONOMER or MetaCyc_GCD4_1905_MONOMER | -
MNXR22265_i | AMP + an L-cysteine desulfurase + a thiocarboxy-adenylated-[ThiS-Protein] ⇌ an [L-cysteine desulfurase]-S-sulfanyl-L-cysteine + a carboxy-adenylated-[ThiS sulfur-carrier protein] | intracellular | - | - | -
MNXR24017_i | diphosphate(3-) + a carboxy-adenylated-[ThiS sulfur-carrier protein] ⇌ a ThiS sulfur-carrier protein + ATP | intracellular | 2.7.7.73 | - | -
MNXR24802_i | 2-iminoacetate + 1-deoxy-D-xylulose 5-phosphate(2-) + a thiocarboxy-adenylated-[ThiS-Protein] ⇌ a ThiS sulfur-carrier protein + 2 H2O + (R,Z)- 2-(2-carboxy-4-methylthiazol-5(2H)-ylidene)ethyl phosphate | intracellular | 2.8.1.10 | - | -
MNXR62641_i | 2 H(+) + 2-Methyl-4-amino-5-hydroxymethylpyrimidine diphosphate + (R,Z)- 2-(2-carboxy-4-methylthiazol-5(2H)-ylidene)ethyl phosphate ⇌ diphosphate(3-) + CO(2) + thiamine(1+) monophosphate(2-) | intracellular | 2.5.1.3 | MetaCyc_GCD4_1179_MONOMER | -
MNXR32040_i: (S)-3-methyl-2-oxopentanoate:NAD+ 2-oxidoreductase (CoA-methylbutanoylating) | CoA + (S)-3-methyl-2-oxovalerate + NAD(+) ⇌ NADH(2-) + CO(2) + 2-methylbutanoyl-CoA | intracellular | 1.2.1.-, 1.2.1.25 | MetaCyc_GCD4_239_MONOMER | -
MNXR36760_i | an oxidized electron-transfer flavoprotein + 2-methylbutanoyl-CoA ⇌ a reduced electron-transfer flavoprotein + 2-methylbut-2-enoyl-CoA | intracellular | 1.3.8.5 | - | -
MNXR20180_i | crotonoyl-CoA(4-) + a reduced electron-transfer flavoprotein ⇌ an oxidized electron-transfer flavoprotein + butanoyl-CoA | intracellular | 1.3.8.1 | MetaCyc_GCD4_183_MONOMER or MetaCyc_GCD4_1272_MONOMER | -
MNXR62994_i | an oxidized electron-transfer flavoprotein + a short-chain 2,3,4-saturated fatty acyl CoA ⇌ a reduced electron-transfer flavoprotein + a short-chain trans-2,3-dehydroacyl-CoA | intracellular | 1.3.8.1 | MetaCyc_GCD4_183_MONOMER or MetaCyc_GCD4_1272_MONOMER | -
MNXR63858_i | an oxidized electron-transfer flavoprotein + isovaleryl-CoA ⇌ a reduced electron-transfer flavoprotein + 3-methylcrotonyl-CoA | intracellular | 1.3.8.4 | - | -
MNXR20413_i | an oxidized electron-transfer flavoprotein + glutaryl-CoA(5-) ⇌ a reduced electron-transfer flavoprotein + trans-glutaconyl-CoA | intracellular | 1.3.8.- | MetaCyc_GCD4_1818_MONOMER | -
MNXR20414_i | CO(2) + crotonoyl-CoA(4-) + a reduced electron-transfer flavoprotein ⇌ an oxidized electron-transfer flavoprotein + glutaryl-CoA(5-) | intracellular | 1.3.8.6 | MetaCyc_GCD4_1818_MONOMER | -
MNXR63112_i | an oxidized electron-transfer flavoprotein + decanoyl-CoA ⇌ a reduced electron-transfer flavoprotein + trans-dec-2-enoyl-CoA | intracellular | 1.3.8.7 | MetaCyc_GCD4_896_MONOMER or MetaCyc_GCD4_1189_MONOMER or MetaCyc_GCD4_1299_MONOMER or MetaCyc_GCD4_1315_MONOMER or MetaCyc_GCD4_2464_MONOMER | -
MNXR62459_i | an oxidized electron-transfer flavoprotein + a medium-chain 2,3,4-saturated fatty acyl CoA ⇌ a reduced electron-transfer flavoprotein + a medium-chain trans-2,3-dehydroacyl-CoA | intracellular | 1.3.8.7 | MetaCyc_GCD4_896_MONOMER or MetaCyc_GCD4_1189_MONOMER or MetaCyc_GCD4_1299_MONOMER or MetaCyc_GCD4_1315_MONOMER or MetaCyc_GCD4_2464_MONOMER | -
MNXR61857_i | an oxidized electron-transfer flavoprotein + a 2,3,4-saturated fatty acyl CoA ⇌ a reduced electron-transfer flavoprotein + a trans-2-enoyl-CoA | intracellular | 1.3.8.- | MetaCyc_GCD4_896_MONOMER or MetaCyc_GCD4_1189_MONOMER or MetaCyc_GCD4_1299_MONOMER or MetaCyc_GCD4_1315_MONOMER or MetaCyc_GCD4_2464_MONOMER | -
MNXR20332_i | a cis-3-enoyl-CoA ⇌ a trans-2-enoyl-CoA | intracellular | 5.3.3.8 | MetaCyc_GCD4_1317_MONOMER | -
MNXR20333_i | H2O + a trans-2-enoyl-CoA ⇌ a (3S)-3-hydroxyacyl-CoA | intracellular | 4.2.1.17, 4.2.1.74 | MetaCyc_GCD4_826_MONOMER or MetaCyc_GCD4_1317_MONOMER or MetaCyc_GCD4_2255_MONOMER or MetaCyc_GCD4_265_MONOMER | -
MNXR61444_i | H(+) + NADH(2-) + 3-oxo-fatty acyl-CoA(4-) ⇌ a (3S)-3-hydroxyacyl-CoA + NAD(+) | intracellular | 1.1.1.211, 1.1.1.35 | MetaCyc_GCD4_898_MONOMER or MetaCyc_GCD4_1317_MONOMER | -
MNXR20609_i | a (3R)-3-hydroxyacyl-CoA ⇌ a (3S)-3-hydroxyacyl-CoA | intracellular | 5.1.2.3 | MetaCyc_GCD4_1317_MONOMER | -
MNXR55626_i: (1R,2S)-1-hydroxybutane-1,2,4-tricarboxylate:NAD+ oxidoreductase (decarboxylating) | H(+) + NADH(2-) + oxalo-glutarate ⇌ NAD(+) + (1R,2S)-homoisocitrate | intracellular | 1.1.1.155, 1.1.1.87 | TSC_c20650 | -
MNXR8932_i: (R)-2-hydroxybutane-1,2,4-tricarboxylate hydro-lyase [(1R,2S)-1-hydroxybutane-1,2,4-tricarboxylate-forming] | (1R,2S)-homoisocitrate ⇌ (2R)-homocitrate | intracellular | 4.2.1.114 | TSC_c01880 or TSC_c01890 | -
MNXR2968_i: L-Histidinol:NAD+ oxidoreductase | 3 H(+) + 2 NADH(2-) + L-histidine zwitterion ⇌ L-histidinol(1+) + H2O + 2 NAD(+) | intracellular | 1.1.1.23 | TSC_c08580 or MetaCyc_GCD4_857_MONOMER | -
MNXR8926_i: Secondary_alcohol:NAD+ oxidoreductase | H(+) + NADH(2-) + ketone ⇌ a secondary alcohol + NAD(+) | intracellular | 1.1.1.1, 1.1.1.- | MetaCyc_GCD4_1970_MONOMER | -
MNXR61443_i | H(+) + NADH(2-) + 2-methylacetoacetyl-CoA(4-) ⇌ 2-methyl-3-hydroxybutyryl-CoA + NAD(+) | intracellular | 1.1.1.178 | MetaCyc_GCD4_898_MONOMER | -
MNXR64201_i | H2O + 2-methylbut-2-enoyl-CoA ⇌ 2-methyl-3-hydroxybutyryl-CoA | intracellular | 4.2.1.17 | MetaCyc_GCD4_826_MONOMER or MetaCyc_GCD4_1317_MONOMER or MetaCyc_GCD4_2255_MONOMER or MetaCyc_GCD4_265_MONOMER | -
MNXR21100_i | H(+) + NADH(2-) + 3-methoxy-4-hydroxyphenylglycolaldehyde ⇌ 3-methoxy-4-hydroxyphenylglycol + NAD(+) | intracellular | 1.1.1.1 | MetaCyc_GCD4_1970_MONOMER | -
RXN66-478 | phytol + NAD(+) ⇌ phytenal: C20H38O + NADH(2-) + H(+) | intracellular | - | MetaCyc_GCD4_1970_MONOMER | -
MNXR16261_i: 3-Methylbutanol:NAD(P) oxidoreductase | H(+) + NADH(2-) + 3-methylbutanal ⇌ isoamylol + NAD(+) | intracellular | 1.1.1.1, 1.1.1.265 | MetaCyc_GCD4_1970_MONOMER | -
MNXR22689_i | H(+) + NADH(2-) + 3-indoleglycolaldehyde ⇌ NAD(+) + indole-3-glycol | intracellular | 1.1.1.1 | MetaCyc_GCD4_1970_MONOMER | -
MNXR22890_i | H(+) + NADH(2-) + isobutyraldehyde ⇌ isobutanol + NAD(+) | intracellular | 1.1.1.1 | MetaCyc_GCD4_1970_MONOMER | -
MNXR22908_i | H(+) + NADH(2-) + 2-methylbutanal ⇌ 2-methylbutan-1-ol + NAD(+) | intracellular | 1.1.1.1 | MetaCyc_GCD4_1970_MONOMER | -
MNXR26379_i | 2 H(+) + NADH(2-) + urate ⇌ 9H-xanthine + H2O + NAD(+) | intracellular | 1.17.1.4 | - | -
MNXR9077_i: acetyl-CoA:acetoin O-acetyltransferase | H(+) + NADH(2-) + acetyl-CoA(4-) + acetaldehyde ⇌ CoA + acetoin + NAD(+) | intracellular | 2.3.1.190 | - | -
MNXR21032_i | H(+) + NADH(2-) + (5-hydroxyindol-3-yl)acetaldehyde ⇌ NAD(+) + 5-hydroxytryptophol | intracellular | 1.1.1.1 | MetaCyc_GCD4_1970_MONOMER | -
MNXR62675_i | H(+) + NADH(2-) + propanoyl-CoA ⇌ CoA + NAD(+) + propanal | intracellular | 1.2.1.- | MetaCyc_GCD4_1155_MONOMER | -
MNXR63156_i | H(+) + NADH(2-) + isobutyryl-CoA ⇌ CoA + isobutyraldehyde + NAD(+) | intracellular | 1.2.1.10 | MetaCyc_GCD4_1155_MONOMER | -
MNXR22886_i | H(+) + 3-methyl-2-oxobutanoate ⇌ CO(2) + isobutyraldehyde | intracellular | 4.1.1.72 | MetaCyc_GCD4_838_MONOMER | -
MNXR64048_i | a cis,cis-delta5,23-C42:2-[acp] + a malonyl-[acp] ⇌ a cis,cis-delta7,25-3-oxo-C44:2-[acp] + CO(2) + holo-[acyl-carrier protein] | intracellular | 2.3.1.179 | MetaCyc_GCD4_583_MONOMER | -
MNXR64056_i | H(+) + a cis,cis-delta7,25-3-oxo-C44:2-[acp] + NADPH ⇌ a cis,cis-delta7,25-3-hydroxyC44:2-[acp] + NADP(+) | intracellular | 1.1.1.100 | MetaCyc_GCD4_585_MONOMER or MetaCyc_GCD4_1072_MONOMER or MetaCyc_GCD4_1471_MONOMER | -
MNXR62701_i | H(+) + NADPH + selenodiglutathione(2-) ⇌ H(+) + NADP(+) + glutathione + glutathioselenol(1-) | intracellular | - | - | -
MNXR62703_i | H(+) + NADPH + glutathioselenol(1-) ⇌ NADP(+) + glutathione + hydrogen selenide | intracellular | - | - | -
MNXR9325_i: S-sulfanylglutathione:oxygen oxidoreductase | H2O + S-sulfanylglutathionate(1-) + dioxygen ⇌ H(+) + glutathione + HSO(3)(-) | intracellular | 1.13.11.18 | - | -
MNXR62674_i | 3 H(+) + selenous acid + AMP + glutathione disulfide(2-) ⇌ 2 H(+) + adenosine 5'-phosphoselenate + 2 glutathione | intracellular | 1.8.4.9 | - | -
MNXR24790_i | elemental sulfur + glutathione ⇌ S-sulfanylglutathionate(1-) | intracellular | - | - | -
MNXR24786_i | 6 H(+) + 4 Fe(2+) + glutathione + HSO(3)(-) ⇌ H(+) + 4 Fe(3+) + 3 H2O + S-sulfanylglutathionate(1-) | intracellular | - | - | -
MNXR37333_i | 2 H(+) + 2 S-sulfanylglutathionate(1-) ⇌ bisorganyltrisulfane + hydrogen sulfide | intracellular | - | - | -
MNXR63485_i | AH2 + poly(sulfide) macromolecule ⇌ poly(sulfide) macromolecule + hydrogen sulfide + an oxidized electron acceptor | intracellular | 1.97.1.3 | MetaCyc_GCD4_349_MONOMER or MetaCyc_GCD4_1004_MONOMER | -
MNXR37787_i | H(+) + poly(sulfide) macromolecule ⇌ elemental sulfur + hydrogen sulfide | intracellular | - | - | -
MNXR63457_i | 2 H(+) + 2 a reduced c-type cytochrome + elemental sulfur ⇌ 2 ferricytochrome c + hydrogen sulfide | intracellular | 1.8.2.3 | MetaCyc_GCD4_349_MONOMER | -
MNXR63083_i | 3 H(+) + a reduced c-type cytochrome + nitric oxide ⇌ ferricytochrome c + hydroxylamine | intracellular | 1.7.2.- | - | -
MNXR61914_i | 2 H2O + 4 ferricytochrome c ⇌ 4 a reduced c-type cytochrome + dioxygen | intracellular | 1.9.3.1 | MetaCyc_GCD4_92_MONOMER or MetaCyc_GCD4_93_MONOMER or MetaCyc_GCD4_96_MONOMER or MetaCyc_GCD4_97_MONOMER or MetaCyc_GCD4_98_MONOMER or MetaCyc_GCD4_99_MONOMER or MetaCyc_GCD4_100_MONOMER or MetaCyc_GCD4_967_MONOMER or MetaCyc_GCD4_968_MONOMER | -
MNXR62051_i | H2O + nitric oxide + ferricytochrome c ⇌ 2 H(+) + nitrite + a reduced c-type cytochrome | intracellular | 1.7.2.1 | MetaCyc_GCD4_1755_MONOMER or MetaCyc_GCD4_1759_MONOMER | -
MNXR62050_i | H2O + 2 ferricytochrome c + dinitrogen oxide ⇌ 2 H(+) + 2 a reduced c-type cytochrome + 2 nitric oxide | intracellular | 1.7.2.5 | MetaCyc_GCD4_1758_MONOMER or MetaCyc_GCD4_1757_MONOMER | -
MNXR62554_i | H2O + 2 ferricytochrome c + dinitrogen ⇌ 2 H(+) + 2 a reduced c-type cytochrome + dinitrogen oxide | intracellular | 1.7.2.4 | - | -
MNXR64192_i | H2O + 2 ferricytochrome c + HSO(3)(-) ⇌ 2 a reduced c-type cytochrome + sulfate | intracellular | 1.8.2.1 | MetaCyc_GCD4_162_MONOMER or MetaCyc_GCD4_514_MONOMER or MetaCyc_GCD4_2098_MONOMER | -
MNXR61449_i | 2 a reduced c-type cytochrome + L-glutamine residue ⇌ an ubiquinol + 2 ferricytochrome c | intracellular | 1.10.2.2 | - | -
MNXR63948_i | (S)-dihydroorotate + L-glutamine residue ⇌ an ubiquinol + orotate | intracellular | 1.3.5.2, 1.3.99.11 | MetaCyc_GCD4_1191_MONOMER or MetaCyc_GCD4_1307_MONOMER | -
MNXR62271_i | ethanol + L-glutamine residue ⇌ an ubiquinol + acetaldehyde | intracellular | 1.1.5.5 | MetaCyc_GCD4_1970_MONOMER | -
MNXR64189_i | succinate(2-) + L-glutamine residue ⇌ an ubiquinol + fumarate(2-) | intracellular | 1.3.5.1 | MetaCyc_GCD4_1895_MONOMER or MetaCyc_GCD4_1896_MONOMER | -
MNXR63900_i | L-glutamine residue + sn-glycerol 3-phosphate(2-) ⇌ an ubiquinol + glycerone phosphate | intracellular | 1.1.5.3 | - | -
MNXR63912_i | H(+) + NADH(2-) + L-glutamine residue ⇌ an ubiquinol + NAD(+) | intracellular | 1.6.5.3, 1.6.5.9 | MetaCyc_GCD4_1464_MONOMER or MetaCyc_GCD4_1769_MONOMER | -
MNXR63940_i | nitrite + H2O + L-glutamine residue ⇌ an ubiquinol + nitrate | intracellular | 1.7.99.4 | MetaCyc_GCD4_1745_MONOMER or MetaCyc_GCD4_1747_MONOMER or MetaCyc_GCD4_1748_MONOMER | -
MNXR61961_i | beta-D-glucose + L-glutamine residue ⇌ an ubiquinol + D-glucono-1,5-lactone | intracellular | 1.1.5.2 | - | -
MNXR63984_i | H(+) + an ubiquinol + (S)-1-pyrroline-5-carboxylate ⇌ L-proline + L-glutamine residue | intracellular | - | MetaCyc_GCD4_2264_MONOMER | -
MNXR62045_i | 5 H(+) + NADH(2-) + L-glutamine residue ⇌ 4 H(+) + an ubiquinol + NAD(+) | intracellular | 1.6.5.3 | MetaCyc_GCD4_1294_MONOMER or MetaCyc_GCD4_1464_MONOMER or MetaCyc_GCD4_1769_MONOMER or MetaCyc_GCD4_1417_MONOMER | -
MNXR22552_i | NADH(2-) + CO(2) + D-ribulose 5-phosphate(2-) ⇌ 6-phosphonatooxy-D-gluconate + NAD(+) | intracellular | 1.1.1.- | - | -
MNXR37261_i | H2O + NAD(+) + precorrin-3B ⇌ H(+) + NADH(2-) + precorrin-3A(7-) + dioxygen | intracellular | 1.14.13.83 | - | -
MNXR62107_i | H2O + NAD(+) + a primary alcohol ⇌ H(+) + NADH(2-) + alkyl hydroperoxide | intracellular | 1.8.1.- | MetaCyc_GCD4_1066_MONOMER | -
MNXR61450_i | [protein]-disulfide + H2O + a primary alcohol ⇌ alkyl hydroperoxide + 2 peptidyl-cysteine | intracellular | 1.11.1.15 | MetaCyc_GCD4_1786_MONOMER or MetaCyc_GCD4_2311_MONOMER | -
MNXR63926_i | thioredoxin + alkyl hydroperoxide ⇌ thioredoxin disulfide + H2O + a primary alcohol | intracellular | 1.11.1.15 | MetaCyc_GCD4_1786_MONOMER or MetaCyc_GCD4_2311_MONOMER | -
MNXR59196_i: Glycerophosphodiester glycerophosphohydrolase | H2O + glycerol 1-phosphodiester ⇌ H(+) + sn-glycerol 3-phosphate(2-) + a primary alcohol | intracellular | 3.1.4.46 | MetaCyc_GCD4_2495_MONOMER | -
MNXR56440_i: phosphate-monoester phosphohydrolase | a primary alcohol + phosphate ⇌ phosphate monoester (0) + H2O | intracellular | 3.1.3.1, 3.1.3.2 | MetaCyc_GCD4_796_MONOMER or MetaCyc_GCD4_2147_MONOMER | -
MNXR63856_i | sn-glycerol 1-phosphate(2-) + a diacylglycerol prolipoprotein ⇌ a prolipoprotein + sn-glycerol 3-phosphate(2-) | intracellular | - | MetaCyc_GCD4_2305_MONOMER | -
MNXR61799_i | a prolipoprotein + H2O ⇌ a cleaved lipoprotein signal peptide + lipoprotein | intracellular | 3.4.23.36 | MetaCyc_GCD4_204_MONOMER or MetaCyc_GCD4_2447_MONOMER | -
MNXR63863_i | a peptide ⇌ a cleaved lipoprotein signal peptide + H2O | intracellular | 3.4.21.- | MetaCyc_GCD4_631_MONOMER | -
MNXR59194_i: UDP-galactose:sn-glycerol-3-phosphate 2-alpha-D-galactosyltransferase | H(+) + UDP + 2-(alpha-D-galactosyl)-sn-glycerol 3-phosphate(2-) ⇌ sn-glycerol 3-phosphate(2-) + UDP-alpha-D-galactose | intracellular | 2.4.1.137 | MetaCyc_GCD4_297_MONOMER | -
MNXR15807_i: O3-acetyl-L-serine:thiosulfate 2-amino-2-carboxyethyltransferase (reducing, L-cysteine-forming) | H(+) + thioredoxin + trioxidosulfanidosulfate(1-) + O-acetyl-L-serine zwitterion ⇌ thioredoxin disulfide + acetate + L-cysteine zwitterion + HSO(3)(-) | intracellular | 2.5.1.47, 2.5.1.49, 4.2.99.8 | TSC_c00330 or TSC_c13140 or TSC_c13440 | -
MNXR1171_i: citrate oxaloacetate-lyase (forming acetate from the pro-S carboxymethyl group of citrate) | citrate ⇌ acetate + oxaloacetate | intracellular | 4.1.3.6 | TSC_c06340 | -
MNXR32316_i | H(+) + S-adenosyl-L-homocysteine + acetate + precorrin-6A ⇌ precorrin-5(8-) + S-adenosyl-L-methionine + H2O | intracellular | 2.1.1.152 | - | -
MNXR6043_i | S-adenosyl-L-homocysteine + precorrin-2(7-) ⇌ S-adenosyl-L-methionine + precorrin-1(8-) | intracellular | 2.1.1.107 | MetaCyc_GCD4_1173_MONOMER or MetaCyc_GCD4_1176_MONOMER | -
MNXR5475_i: S-adenosyl-L-methionine:uroporphyrinogen-III C-methyltransferase | H(+) + S-adenosyl-L-homocysteine + precorrin-1(8-) ⇌ S-adenosyl-L-methionine + uroporphyrinogen III(8-) | intracellular | 2.1.1.107 | MetaCyc_GCD4_1173_MONOMER or MetaCyc_GCD4_1176_MONOMER | -
MNXR5286_i | H(+) + 2 S-adenosyl-L-homocysteine + precorrin-2(7-) ⇌ 2 S-adenosyl-L-methionine + uroporphyrinogen III(8-) | intracellular | 2.1.1.107 | MetaCyc_GCD4_1173_MONOMER or MetaCyc_GCD4_1176_MONOMER | -
MNXR49698_i | S-adenosyl-L-homocysteine + a methylated methyl acceptor ⇌ S-adenosyl-L-methionine + a demethylated methyl acceptor | intracellular | 2.1.1.- | - | -
MNXR64212_i | H(+) + S-adenosyl-L-homocysteine + a tRNA containing 5-methyluridine54 ⇌ S-adenosyl-L-methionine + a tRNA uridine54 | intracellular | 2.1.1.35 | MetaCyc_GCD4_1868_MONOMER | -